One subsystem of S55_minglc_871_04-11-2021 (andreas-wagner-uzh/community-assembly-2022), a genome-scale metabolic model of an organism or community that the file does not name: 3 reactions.
The model file names no subsystems; reactions are grouped by the subsystem or pathway that their identifiers have in BiGG, VMH, KEGG or MetaCyc, so a group may be only a fragment of its pathway.

1. L-Tyrosine,NADPH:oxygen oxidoreductase (N-hydroxylating)
   NADPH + O2 + H+ + L-Tyrosine → H2O + NADP + N-Hydroxy-L-tyrosine  (cytosol)

2. L-tyrosine,NADPH:oxygen oxidoreductase (N-hydroxylating)
   NADPH + O2 + H+ + N-Hydroxy-L-tyrosine → H2O + NADP + N,N-Dihydroxy-L-tyrosine  (cytosol)

3. Formamide amidohydrolase
   H2O + Formamide → NH3 + for  (cytosol)

Subsystem: Cyanoamino acid metabolism